Cofactor and Prosthetic Group Metabolism in an organism or community that the file does not name
Subsystem of JX_bin_19_pep (JianfengLiu1/Biohydrogen_GEMs_iMeta), a genome-scale metabolic model of an organism or community that the file does not name. It holds 4 reactions.
The model file names no subsystems; reactions are grouped by the subsystem or pathway that their identifiers have in BiGG, VMH, KEGG or MetaCyc, so a group may be only a fragment of its pathway.

reaction | equation | compartment | EC | gene rule | PMID
AMPAH: Aminopyrimidine aminohydrolase | H2O + Thiamin => 4-Amino-5-hydroxymethyl-2-methylpyrimidine + 4-Methyl-5-(2-hydroxyethyl)-thiazole + H+ | cytosol | - | - | -
PNTK_1: Pantothenate kinase | ATP + (R)-Pantothenate => D-4'-Phosphopantothenate + ADP | cytosol | - | - | -
DPCOAK_1: Dephospho-CoA kinase | ATP + Dephospho-CoA => ADP + CoA | cytosol | - | - | -
SUCBZL_1: O-succinylbenzoate-CoA ligase | ATP + CoA + H+ + O-Succinylbenzoate => AMP + Diphosphate + O-Succinylbenzoyl-CoA | cytosol | - | - | -